One subsystem of Carnobacterium_maltaromaticum_S42_bc37__testmultiplegenomes.RAST.fbamodel (TheMEMOLab/SalmonMicrobialGenomeAtlas_SMGA), a genome-scale metabolic model of Carnobacterium maltaromaticum: 7 reactions and 12 genes.
The model file names no subsystems; reactions are grouped by the subsystem or pathway that their identifiers have in BiGG, VMH, KEGG or MetaCyc, so a group may be only a fragment of its pathway.

1. Pyruvate:carbon-dioxide ligase (ADP-forming), EC 6.4.1.1
   ATP + Pyruvate + H2CO3 ⇌ ADP + Phosphate + Oxaloacetate + H+  (cytosol_0)
   Genes: Carnobacterium_maltaromaticum_S42_bc37__testmultiplegenomes.RAST.CDS.3337 or Carnobacterium_maltaromaticum_S42_bc37__testmultiplegenomes.RAST.CDS.3338 or Carnobacterium_maltaromaticum_S42_bc37__testmultiplegenomes.RAST.CDS.1628

2. acetyl CoA oxaloacetate C acetyltransferase thioester hydrolysing, EC 2.3.3.1, 2.3.3.16, 2.3.3.3
   H2O + Acetyl-CoA + Oxaloacetate → CoA + H+ + Citrate  (cytosol_0)
   Genes: Carnobacterium_maltaromaticum_S42_bc37__testmultiplegenomes.RAST.CDS.1995 or Carnobacterium_maltaromaticum_S42_bc37__testmultiplegenomes.RAST.CDS.1996 or Carnobacterium_maltaromaticum_S42_bc37__testmultiplegenomes.RAST.CDS.1621

3. citrate hydro lyase cis aconitate forming, EC 4.2.1.3, 4.2.1.4
   Citrate ⇌ H2O + cis-Aconitate  (cytosol_0)
   Genes: Carnobacterium_maltaromaticum_S42_bc37__testmultiplegenomes.RAST.CDS.1618 or Carnobacterium_maltaromaticum_S42_bc37__testmultiplegenomes.RAST.CDS.1619 or Carnobacterium_maltaromaticum_S42_bc37__testmultiplegenomes.RAST.CDS.1620

4. isocitrate hydro lyase cis aconitate forming, EC 4.2.1.3
   Isocitrate ⇌ H2O + cis-Aconitate  (cytosol_0)
   Genes: Carnobacterium_maltaromaticum_S42_bc37__testmultiplegenomes.RAST.CDS.1618 or Carnobacterium_maltaromaticum_S42_bc37__testmultiplegenomes.RAST.CDS.1620 or Carnobacterium_maltaromaticum_S42_bc37__testmultiplegenomes.RAST.CDS.1619

5. S malate hydro lyase fumarate forming, EC 4.2.1.2
   L-Malate ⇌ H2O + Fumarate  (cytosol_0)
   Genes: Carnobacterium_maltaromaticum_S42_bc37__testmultiplegenomes.RAST.CDS.1266

6. Isocitrate:NADP+ oxidoreductase (decarboxylating), EC 1.1.1.42
   NADP + Isocitrate ⇌ NADPH + H+ + Oxalosuccinate  (cytosol_0)
   Genes: Carnobacterium_maltaromaticum_S42_bc37__testmultiplegenomes.RAST.CDS.1622 or Carnobacterium_maltaromaticum_S42_bc37__testmultiplegenomes.RAST.CDS.1623

7. oxalosuccinate carboxy lyase 2 oxoglutarate forming, EC 1.1.1.42, 4.1.1.-
   H+ + Oxalosuccinate → CO2 + 2-Oxoglutarate  (cytosol_0)
   Genes: Carnobacterium_maltaromaticum_S42_bc37__testmultiplegenomes.RAST.CDS.1623 or Carnobacterium_maltaromaticum_S42_bc37__testmultiplegenomes.RAST.CDS.1622

Genes: Carnobacterium_maltaromaticum_S42_bc37__testmultiplegenomes.RAST.CDS.1623, Carnobacterium_maltaromaticum_S42_bc37__testmultiplegenomes.RAST.CDS.1622, Carnobacterium_maltaromaticum_S42_bc37__testmultiplegenomes.RAST.CDS.3337, Carnobacterium_maltaromaticum_S42_bc37__testmultiplegenomes.RAST.CDS.3338, Carnobacterium_maltaromaticum_S42_bc37__testmultiplegenomes.RAST.CDS.1628, Carnobacterium_maltaromaticum_S42_bc37__testmultiplegenomes.RAST.CDS.1266, Carnobacterium_maltaromaticum_S42_bc37__testmultiplegenomes.RAST.CDS.1618, Carnobacterium_maltaromaticum_S42_bc37__testmultiplegenomes.RAST.CDS.1620, Carnobacterium_maltaromaticum_S42_bc37__testmultiplegenomes.RAST.CDS.1619, Carnobacterium_maltaromaticum_S42_bc37__testmultiplegenomes.RAST.CDS.1995, Carnobacterium_maltaromaticum_S42_bc37__testmultiplegenomes.RAST.CDS.1996, Carnobacterium_maltaromaticum_S42_bc37__testmultiplegenomes.RAST.CDS.1621

Subsystem: Citrate cycle (TCA cycle)